One subsystem of filtered-Reactions.tbl (DriesClose/Validation-PaRMMoSaHN), a genome-scale metabolic model of an organism or community that the file does not name: 9 reactions and 7 genes.

1. acetyl-CoA:phosphate acetyltransferase, EC 2.3.1.8
   Phosphate + Acetyl-CoA ⇌ CoA + Acetylphosphate  (cytosol)
   Genes: EABAIN_08950

2. ATP:acetate phosphotransferase, EC 2.7.2.1
   ATP + Acetate ⇌ ADP + Acetylphosphate  (cytosol)
   Genes: EABAIN_11190 or EABAIN_11195

3. 5,10-methylenetetrahydrofolate:NADP+ oxidoreductase, EC 1.5.1.5
   NADP + 5-10-Methylenetetrahydrofolate ⇌ NADPH + 5-10-Methenyltetrahydrofolate  (cytosol)
   Genes: EABAIN_04590

4. 5,10-Methenyltetrahydrofolate 5-hydrolase(decyclizing), EC 3.5.4.9
   H2O + 5-10-Methenyltetrahydrofolate ⇌ H+ + 10-Formyltetrahydrofolate  (cytosol)
   Genes: EABAIN_04590

5. L-serine ammonia-lyase, EC 4.3.1.19, 4.2.1.16
   L-Serine → Pyruvate + NH3  (cytosol)
   Genes: EABAIN_04440 and EABAIN_04445

6. L-Serine hydro-lyase (deaminating), EC 4.3.1.17, 4.2.1.13
   L-Serine ⇌ H2O + Dehydroalanine  (cytosol)
   Genes: EABAIN_04440 and EABAIN_04445

7. 2-Aminoacrylate aminohydrolase, EC 4.3.1.17, 4.2.1.13
   H2O + Dehydroalanine → Pyruvate + NH3  (cytosol)
   Genes: EABAIN_04440 and EABAIN_04445

8. 5,10-Methylenetetrahydrofolate:glycine hydroxymethyltransferase, EC 2.1.2.1
   H2O + Glycine + 5-10-Methylenetetrahydrofolate ⇌ L-Serine + Tetrahydrofolate  (cytosol)
   Genes: EABAIN_03080

9. 5,10-methylenetetrahydromethanopterin:glycine hydroxymethyltransferase, EC 2.1.2.1
   L-Serine + H4MPT → H2O + Glycine + 5,10-Methylenetetrahydromethanopterin  (cytosol)
   Genes: EABAIN_03080 Closed in the default model.

Genes: EABAIN_04440, EABAIN_04445, EABAIN_08950, EABAIN_11190, EABAIN_11195, EABAIN_03080, EABAIN_04590

Subsystem: purine nucleobases degradation II (anaerobic)